Path2Models BMID000000141903: beta-Alanine metabolism
Organism: Caldicellulosiruptor lactoaceticus 6A
6 reactions and 6 genes.
The model assigns no subsystems; reactions are grouped by the KEGG pathway of their KEGG reaction, so a group may be only a fragment of its pathway. Arrows are two-way because the pipeline did not curate directions.

- H(+) + 5'-S-methyl-5'-thioadenosine + spermine(4+) <-> spermidine(3+) + S-adenosylmethioninaminium in the intracellular. S-adenosylmethioninamine:spermidine 3-aminopropyltransferase (EC 2.5.1.16, 2.5.1.22), encoded by Calla_0702.
- H(+) + diphosphate(3-) + AMP + (R)-pantothenate <-> beta-alanine zwitterion + ATP + (R)-pantoate in the intracellular. (R)-Pantoate:beta-alanine ligase (AMP-forming) (EC 6.3.2.1), encoded by Calla_1608 or MetaCyc_GHP3_1644_MONOMER.
- H(+) + L-aspartate(1-) <-> CO(2) + beta-alanine zwitterion in the intracellular. L-aspartate 1-carboxy-lyase (beta-alanine-forming) (EC 4.1.1.11, 4.1.1.15), encoded by Calla_1607 or MetaCyc_GHP3_1643_MONOMER.
- 2 H(+) + H2O + N-carbamoyl-beta-alaninate <-> CO(2) + beta-alanine zwitterion + NH4(+) in the intracellular. N-Carbamoyl-beta-alanine amidohydrolase (EC 3.5.1.6), no gene assigned.
- H(+) + uracil + NADPH <-> NADP(+) + 5,6-dihydrouracil in the intracellular. 5,6-Dihydrouracil:NADP+ oxidoreductase (EC 1.3.1.1, 1.3.1.2), no gene assigned.
- H2O + 5,6-dihydrouracil <-> H(+) + N-carbamoyl-beta-alaninate in the intracellular. 5,6-Dihydrouracil amidohydrolase (EC 3.5.2.2), encoded by MetaCyc_GHP3_461_MONOMER.

Genes: Calla_0702, Calla_1608, MetaCyc_GHP3_1644_MONOMER, Calla_1607, MetaCyc_GHP3_1643_MONOMER, MetaCyc_GHP3_461_MONOMER